AGORA2 Serratia liquefaciens ATCC 27592: Arginine and proline metabolism
Organism: Serratia liquefaciens ATCC 27592
42 reactions and 54 genes.

1. trans-4-Hydroxy-L-proline 2-epimerase (4HPROI), EC 5.1.1.8
   trans-4-hydroxy-L-proline <=> cis-4-Hydroxy-D-proline  (cytosol)
   Genes: g.210587.CDS.1160

2. cis-4-Hydroxy-D-proline:oxygen oxidoreductase (deaminating) (4HPROOX), EC 1.4.3.3
   cis-4-Hydroxy-D-proline + O2 => 1-Pyrroline-4-hydroxy-2-carboxylate + Hydrogen peroxide + H+  (cytosol)
   Genes: g.210587.CDS.1251

3. 1-Pyrroline-4-hydroxy-2-carboxylate aminohydrolase (decyclizing) (1P4H2CBXLAH), EC 3.5.4.22
   1-Pyrroline-4-hydroxy-2-carboxylate + H2O + H+ <=> 2,5-Dioxopentanoate + Ammonium  (cytosol)
   Genes: g.210587.CDS.1392 or g.210587.CDS.1273

4. 5-deoxyadenosine nuclosidase (5DOAN)
   5-Deoxyadenosine + H2O => 5-deoxyribose + Adenine  (cytosol)

5. acetylglutamate kinase (ACGK), EC 2.7.2.8
   N-acetyl-L-glutamate(2-) + ATP => N-acetyl-L-gamma-glutamyl phosphate(3-) + ADP  (cytosol)
   Genes: g.210587.CDS.4362 or g.210587.CDS.4362

6. N-acetylornithine carbamoyltransferase (ACOCT), EC 2.1.3.9
   N(2)-acetyl-L-ornithine + Carbamoyl phosphate => N-Acetyl-L-citrulline + phosphate  (cytosol)
   Genes: g.210587.CDS.4318 or g.210587.CDS.3737

7. acetylornithine transaminase (ACOTA), EC 2.6.1.11
   N(2)-acetyl-L-ornithine + 2-Oxoglutarate <=> 2-acetamido-5-oxopentanoate + L-glutamate  (cytosol)
   Genes: g.210587.CDS.4436

8. glutamate 5-kinase (GLU5K), EC 2.7.2.11
   ATP + L-glutamate => ADP + L-Glutamate 5-phosphate  (cytosol)
   Genes: g.210587.CDS.247

9. Glutamate-5-semialdehyde dehydrogenase, reversible (G5SDr), EC 1.2.1.41
   L-Glutamate 5-phosphate + H+ + NADPH <=> L-Glutamate 5-semialdehyde + NADP+ + phosphate  (cytosol)
   Genes: g.210587.CDS.380

10. Adenosylmethionine Decarboxylase (ADMDC), EC 4.1.1.50
   S-Adenosyl-L-methionine + H+ => S-Adenosylmethioninamine + CO2  (cytosol)

11. allophanate hydrolase (ALPHNH), EC 3.5.1.54
   Allophanate + H2O + 3 H+ => 2 CO2 + 2 Ammonium  (cytosol)
   Genes: g.210587.CDS.964 or (g.210587.CDS.1774 and g.210587.CDS.1671)

12. amidase (AMID), EC 3.5.1.4
   4-Guanidinobutanamide + H2O => 4-Guanidinobutanoate + Ammonium  (cytosol)
   Genes: g.210587.CDS.1375

13. amidase (AMID2), EC 3.5.1.4
   H2O + 2-Phenylacetamide => Ammonium + phenylacetate  (cytosol)
   Genes: g.210587.CDS.1375

14. amidase (AMID4), EC 3.5.1.4
   Acetamide + H2O => Acetate + Ammonium  (cytosol)
   Genes: g.210587.CDS.1375

15. amidase (AMID5), EC 3.5.1.4
   Acrylamide + H2O => acrylate + Ammonium  (cytosol)
   Genes: g.210587.CDS.1375

16. arginine decarboxylase (ARGDC), EC 4.1.1.19
   L-arginine + H+ => agmatinium(2+) + CO2  (cytosol)
   Genes: g.210587.CDS.4455

17. Agmantine deiminase (AGMD), EC 3.5.3.12
   agmatinium(2+) + H2O => N-Carbamoylputrescine + Ammonium  (cytosol)
   Genes: g.210587.CDS.2734

18. agmatinase (AGMT), EC 3.5.3.11
   agmatinium(2+) + H2O => Putrescine + Urea  (cytosol)
   Genes: g.210587.CDS.4280 or g.210587.CDS.1695

19. urease (UREA), EC 3.5.1.5
   H2O + 2 H+ + Urea => CO2 + 2 Ammonium  (cytosol)
   Genes: g.210587.CDS.3106 and unknown genes

20. Arginine succinyltransferase (AST), EC 2.3.1.109
   L-arginine + Succinyl-CoA => CoA + H+ + N2-Succinyl-L-arginine  (cytosol)
   Genes: g.210587.CDS.2251

21. Succinylarginine dihydrolase (SADH), EC 2.6.1.69
   2 H2O + 2 H+ + N2-Succinyl-L-arginine => CO2 + 2 Ammonium + N2-Succinyl-L-ornithine  (cytosol)
   Genes: g.210587.CDS.1921

22. Succinylornithine transaminase (SOTA), EC 2.6.1.81
   2-Oxoglutarate + N2-Succinyl-L-ornithine => L-glutamate + N2-Succinyl-L-glutamate 5-semialdehyde  (cytosol)
   Genes: g.210587.CDS.1905

23. Succinylglutamic semialdehyde dehydrogenase (SGSAD), EC 1.2.1.71
   H2O + NAD+ + N2-Succinyl-L-glutamate 5-semialdehyde => 2 H+ + NADH + N2-Succinyl-L-glutamate  (cytosol)
   Genes: g.210587.CDS.2694

24. Succinylglutamate desuccinylase (SGDS), EC 3.5.1.96
   H2O + N2-Succinyl-L-glutamate => L-glutamate + Succinate  (cytosol)
   Genes: g.210587.CDS.2607 or g.210587.CDS.2607

25. putative succinylornthine synthesis (hypothetical reaction) (HYPSUCORNS)
   Ornithine + Succinate => H2O + N2-Succinyl-L-ornithine  (cytosol)

26. L-Erythro-4-Hydroxyglutamate:2-Oxoglutarate Aminotransferase (EHGLAT), EC 2.6.1.1
   2-Oxoglutarate + erythro-4-hydroxy-L-glutamate(1-) => 4-hydroxy-2-oxoglutarate(2-) + L-glutamate  (cytosol)
   Genes: g.210587.CDS.1125 or g.210587.CDS.1089 or g.210587.CDS.2222 or g.210587.CDS.2483 or g.210587.CDS.3283 or g.210587.CDS.3364 or g.210587.CDS.3541 or g.210587.CDS.3063 or g.210587.CDS.2713 or g.210587.CDS.218 or g.210587.CDS.1457 or g.210587.CDS.2977 or g.210587.CDS.2946

27. 2-dehydro-3-deoxy-phosphogluconate aldolase (DDPGA), EC 4.1.2.14
   4-hydroxy-2-oxoglutarate(2-) <=> glyoxylate + Pyruvate  (cytosol)
   Genes: ((g.210587.CDS.4770 or g.210587.CDS.2035 or g.210587.CDS.4217) and (g.210587.CDS.4770 or g.210587.CDS.2035)) or (g.210587.CDS.4217 or g.210587.CDS.2035 or g.210587.CDS.4770)

28. gamma-glutamyl-gamma aminobutyric acid dehydrogenase (GGGABADr), EC 1.2.1.-
   gamma-glutamyl-gamma-butyraldehyde + H2O + NADP+ <=> gamma-glutamyl-gamma aminobutyric acid + 2 H+ + NADPH  (cytosol)
   Genes: (g.210587.CDS.2049 or g.210587.CDS.2245) or (g.210587.CDS.4827 or g.210587.CDS.3152)

29. Gamma-glutamyl-gamma aminobutyric acid dehydrogenase, NAD (GGGABARr), EC 1.2.1.-
   gamma-glutamyl-gamma-butyraldehyde + H2O + NAD+ <=> gamma-glutamyl-gamma aminobutyric acid + 2 H+ + NADH  (cytosol)
   Genes: (g.210587.CDS.2049 or g.210587.CDS.2245) or (g.210587.CDS.3152 or g.210587.CDS.4827)

30. methylthioadenosine nucleosidase (MTAN), EC 3.2.2.16
   5-Methylthioadenosine + H2O => 5-Methylthio-D-ribose + Adenine  (cytosol)
   Genes: (g.210587.CDS.266 or g.210587.CDS.1685) and (g.210587.CDS.1685 or g.210587.CDS.266)

31. 5-methylthioribose kinase (MTRK), EC 2.7.1.100
   5-Methylthio-D-ribose + ATP => 5-Methylthio-5-deoxy-D-ribose 1-phosphate + ADP + H+  (cytosol)
   Genes: g.210587.CDS.287

32. 5-Methylthioribose-1-Phosphate Isomerase (MTRI), EC 5.3.1.23
   5-Methylthio-5-deoxy-D-ribose 1-phosphate <=> 5-Methylthio-5-deoxy-D-ribulose 1-phosphate  (cytosol)
   Genes: g.210587.CDS.47

33. 5-Methylthio-5-Deoxy-D-Ribulose 1-Phosphate Dehydratase (MDRPD), EC 4.2.1.109
   5-Methylthio-5-deoxy-D-ribulose 1-phosphate => 2,3-diketo-5-methylthio-1-phosphopentane + H2O  (cytosol)
   Genes: g.210587.CDS.283

34. ornithine cyclodeaminase (ORNCD), EC 4.3.1.12
   Ornithine => Ammonium + L-proline  (cytosol)
   Genes: g.210587.CDS.2980 or g.210587.CDS.205

35. L-ProlineNADP+ 5-oxidoreductase (P5CRyr), EC 1.5.1.2
   NADP+ + L-proline <=> 1-Pyrroline-5-carboxylate + 2 H+ + NADPH  (cytosol)
   Genes: g.210587.CDS.4273

36. L-ProlineNAD+ 5-Oxidoreductase (PRO1x), EC 1.5.1.2, 1.5.99.8
   NAD+ + L-proline => 1-Pyrroline-5-carboxylate + 2 H+ + NADH  (cytosol)
   Genes: g.210587.CDS.4273

37. Proline Dehydrogenase (PROD2), EC 1.5.-.-, 1.5.99.8
   FAD + L-proline => 1-Pyrroline-5-carboxylate + FADH2 + H+  (cytosol)
   Genes: g.210587.CDS.3217

38. proline racemase (PROLR), EC 5.1.1.4
   L-proline <=> D-proline  (cytosol)
   Genes: g.210587.CDS.1160

39. Proline dehydrogenase (trans-4-Hydroxy-L-proline) (PROD3), EC 1.5.99.8
   trans-4-hydroxy-L-proline + FAD <=> L-1-Pyrroline-3-hydroxy-5-carboxylate + FADH2 + H+  (cytosol)
   Genes: g.210587.CDS.3217

40. Spermidine acetyltransferase (SPMDAT1), EC 2.3.1.57
   Acetyl-CoA + Spermidine => N(1)-acetylspermidinium(2+) + CoA + H+  (cytosol)
   Genes: g.210587.CDS.3535

41. Spermidine acetyltransferase (N8) (SPMDAT2), EC 2.3.1.57, 2.6.1.29
   Acetyl-CoA + Spermidine => CoA + H+ + N(8)-acetylspermidinium(2+)  (cytosol)
   Genes: g.210587.CDS.3535

42. N-succinyl-L-citrulline desuccinylase (spontaneous) (SUCCITRDSs)
   H2O + N-succinyl-L-citrulline => L-citrulline + H+ + Succinate  (cytosol)